A KEGG organism pathway
Organism: Wallemia mellicola (Eukaryotes > Fungi > Basidiomycetes > Wallemiomycetes)
Projected from a reference pathway through KEGG orthologs, so not all of it need apply to this organism.
Only part of this genome's gene assignments is listed here. (part 3 of 7)

## Reaction sequence 48 (genes listed for only part of it)
1. GTP <=> Formamidopyrimidine nucleoside triphosphate. GTP + H2O <=> Formamidopyrimidine nucleoside triphosphate (R00428, EC 3.5.4.16). Catalysed by GTP cyclohydrolase IA: WALSEDRAFT_60575.
2. Formamidopyrimidine nucleoside triphosphate <=> 2,5-Diaminopyrimidine nucleoside triphosphate. Formamidopyrimidine nucleoside triphosphate + H2O <=> 2,5-Diaminopyrimidine nucleoside triphosphate + Formate (R05046, EC 3.5.4.16). Catalysed by GTP cyclohydrolase IA: WALSEDRAFT_60575.
3. 2,5-Diaminopyrimidine nucleoside triphosphate <=> 2,5-Diamino-6-(5'-triphosphoryl-3',4'-trihydroxy-2'-oxopentyl)-amino-4-oxopyrimidine (R05048, EC 3.5.4.16). Catalysed by GTP cyclohydrolase IA: WALSEDRAFT_60575.
4. 2,5-Diamino-6-(5'-triphosphoryl-3',4'-trihydroxy-2'-oxopentyl)-amino-4-oxopyrimidine <=> 7,8-Dihydroneopterin 3'-triphosphate. 7,8-Dihydroneopterin 3'-triphosphate + H2O <=> 2,5-Diamino-6-(5'-triphosphoryl-3',4'-trihydroxy-2'-oxopentyl)-amino-4-oxopyrimidine (R04639, EC 3.5.4.16). Catalysed by GTP cyclohydrolase IA: WALSEDRAFT_60575.
5. 7,8-Dihydroneopterin 3'-triphosphate <=> Dihydroneopterin phosphate. Reaction R04638.
6. Dihydroneopterin phosphate <=> 7,8-Dihydroneopterin. Reaction R04621.
- Alternative to steps 5-6: 7,8-Dihydroneopterin 3'-triphosphate <=> 7,8-Dihydroneopterin. 7,8-Dihydroneopterin 3'-triphosphate + 3 H2O <=> 7,8-Dihydroneopterin + 3 Orthophosphate (R04620, EC 3.1.3.1). Catalysed by alkaline phosphatase: WALSEDRAFT_68595; alkaline phosphatase D: WALSEDRAFT_52273.
7. 7,8-Dihydroneopterin <=> 6-(Hydroxymethyl)-7,8-dihydropterin. Reaction R03504.
8. 6-(Hydroxymethyl)-7,8-dihydropterin <=> 6-Hydroxymethyl-7,8-dihydropterin diphosphate. ATP + 6-(Hydroxymethyl)-7,8-dihydropterin <=> AMP + 6-Hydroxymethyl-7,8-dihydropterin diphosphate (R03503, EC 2.7.6.3). Catalysed by 2-amino-4-hydroxy-6-hydroxymethyldihydropteridine diphosphokinase / dihydropteroate synthase: WALSEDRAFT_15711.
9. From the product of step 7: 6-(Hydroxymethyl)-7,8-dihydropterin <=> Dihydropteroate. 6-(Hydroxymethyl)-7,8-dihydropterin + 4-Aminobenzoate <=> Dihydropteroate + H2O (R03066, EC 2.5.1.15). Catalysed by 2-amino-4-hydroxy-6-hydroxymethyldihydropteridine diphosphokinase / dihydropteroate synthase: WALSEDRAFT_15711.
10. From the product of step 8: 6-Hydroxymethyl-7,8-dihydropterin diphosphate <=> Dihydropteroate. 6-Hydroxymethyl-7,8-dihydropterin diphosphate + 4-Aminobenzoate <=> Diphosphate + Dihydropteroate (R03067, EC 2.5.1.15). Catalysed by 2-amino-4-hydroxy-6-hydroxymethyldihydropteridine diphosphokinase / dihydropteroate synthase: WALSEDRAFT_15711.
11. Dihydropteroate <=> Dihydrofolate. ATP + Dihydropteroate + L-Glutamate <=> ADP + Orthophosphate + Dihydrofolate (R02237, EC 6.3.2.12, 6.3.2.17). Catalysed by folylpolyglutamate synthase: WALSEDRAFT_59178; dihydrofolate synthase: WALSEDRAFT_54229.
12. Dihydrofolate <=> Tetrahydrofolate. Tetrahydrofolate + NAD+ <=> Dihydrofolate + NADH + H+ (R00936, EC 1.5.1.3). Catalysed by dihydrofolate reductase: WALSEDRAFT_18824. Alternatively: Tetrahydrofolate + NADP+ <=> Dihydrofolate + NADPH + H+ (R00939, EC 1.5.1.3). Catalysed by dihydrofolate reductase: WALSEDRAFT_18824.

## Reaction sequence 49 (genes listed for only part of it)
1. Dolichyl phosphate <=> N-Acetyl-D-glucosaminyldiphosphodolichol. UDP-N-acetyl-alpha-D-glucosamine + Dolichyl phosphate <=> UMP + N-Acetyl-D-glucosaminyldiphosphodolichol (R05969, EC 2.7.8.15). Catalysed by UDP-N-acetylglucosamine--dolichyl-phosphate N-acetylglucosaminephosphotransferase: WALSEDRAFT_55301.
2. N-Acetyl-D-glucosaminyldiphosphodolichol <=> N,N'-Chitobiosyldiphosphodolichol. UDP-N-acetyl-D-glucosamine + N-Acetyl-D-glucosaminyldiphosphodolichol <=> UDP + N,N'-Chitobiosyldiphosphodolichol (R05970, EC 2.4.1.141). Catalysed by beta-1,4-N-acetylglucosaminyltransferase: WALSEDRAFT_65243; beta-1,4-N-acetylglucosaminyltransferase: WALSEDRAFT_13047.
3. N,N'-Chitobiosyldiphosphodolichol <=> (GlcNAc)2 (Man)1 (PP-Dol)1. GDP-D-mannose + N,N'-Chitobiosyldiphosphodolichol <=> GDP + G00003 (R05972, EC 2.4.1.142). Catalysed by beta-1,4-mannosyltransferase: WALSEDRAFT_61318.
4. (GlcNAc)2 (Man)1 (PP-Dol)1 <=> (GlcNAc)2 (Man)2 (PP-Dol)1. GDP-D-mannose + G00003 <=> GDP + G00004 (R05973, EC 2.4.1.132). Catalysed by alpha-1,3/alpha-1,6-mannosyltransferase: WALSEDRAFT_59654.
5. (GlcNAc)2 (Man)2 (PP-Dol)1 <=> (GlcNAc)2 (Man)3 (PP-Dol)1. GDP-D-mannose + G00004 <=> GDP + G00005 (R06238, EC 2.4.1.257). Catalysed by alpha-1,3/alpha-1,6-mannosyltransferase: WALSEDRAFT_59654.
6. (GlcNAc)2 (Man)3 (PP-Dol)1 <=> (GlcNAc)2 (Man)4 (PP-Dol)1. G00005 + GDP-D-mannose <=> G10526 + GDP (R06127, EC 2.4.1.131). Catalysed by alpha-1,2-mannosyltransferase: WALSEDRAFT_20230.
7. (GlcNAc)2 (Man)4 (PP-Dol)1 <=> (GlcNAc)2 (Man)5 (PP-Dol)1. G10526 + GDP-D-mannose <=> G00006 + GDP (R06128, EC 2.4.1.131). Catalysed by alpha-1,2-mannosyltransferase: WALSEDRAFT_20230.
8. (GlcNAc)2 (Man)5 (PP-Dol)1 <=> (GlcNAc)2 (Man)6 (PP-Dol)1. Dolichyl phosphate D-mannose + G00006 <=> Dolichyl phosphate + G10595 (R06258, EC 2.4.1.258). Catalysed by alpha-1,3-mannosyltransferase: WALSEDRAFT_61595.
9. (GlcNAc)2 (Man)6 (PP-Dol)1 <=> (GlcNAc)2 (Man)7 (PP-Dol)1. Dolichyl phosphate D-mannose + G10595 <=> Dolichyl phosphate + G10596 (R06259, EC 2.4.1.259). Catalysed by alpha-1,2-mannosyltransferase: WALSEDRAFT_60847.
10. (GlcNAc)2 (Man)7 (PP-Dol)1 <=> (GlcNAc)2 (Man)8 (PP-Dol)1. Dolichyl phosphate D-mannose + G10596 <=> Dolichyl phosphate + G10597 (R06260, EC 2.4.1.260). Catalysed by alpha-1,6-mannosyltransferase: WALSEDRAFT_68580.
11. (GlcNAc)2 (Man)8 (PP-Dol)1 <=> (GlcNAc)2 (Man)9 (PP-Dol)1. Dolichyl phosphate D-mannose + G10597 <=> Dolichyl phosphate + G00007 (R06261, EC 2.4.1.261). Catalysed by alpha-1,2-mannosyltransferase: WALSEDRAFT_60847.
12. From the substrate of step 1: Dolichyl phosphate <=> Dolichyl beta-D-glucosyl phosphate. Reaction R01005.
13. Dolichyl beta-D-glucosyl phosphate + (GlcNAc)2 (Man)9 (PP-Dol)1 <=> (Glc)1 (GlcNAc)2 (Man)9 (PP-Dol)1. Reaction R06262.
14. (Glc)1 (GlcNAc)2 (Man)9 (PP-Dol)1 <=> (Glc)2 (GlcNAc)2 (Man)9 (PP-Dol)1. Reaction R06263.
15. (Glc)2 (GlcNAc)2 (Man)9 (PP-Dol)1 <=> (Glc)3 (GlcNAc)2 (Man)9 (PP-Dol)1. Reaction R06264.

## Reaction sequence 50 (genes listed for only part of it)
1. beta-D-Glucose 6-phosphate <=> D-Glucono-1,5-lactone 6-phosphate. Reaction R02736 (WALSEDRAFT_21689), as in step 1 of reaction sequence 18. Alternatively: Reaction R10907 (WALSEDRAFT_21689), as in step 1 of reaction sequence 18.
2. D-Glucono-1,5-lactone 6-phosphate <=> 6-Phospho-D-gluconate. Reaction R02035 (WALSEDRAFT_60688), as in step 2 of reaction sequence 18.
3. 6-Phospho-D-gluconate <=> D-Ribulose 5-phosphate. Reaction R01528 (WALSEDRAFT_33699), as in step 3 of reaction sequence 18. Alternatively: Reaction R10221 (WALSEDRAFT_33699), as in step 3 of reaction sequence 18.
4. D-Ribulose 5-phosphate <=> D-Xylulose 5-phosphate (R01529, EC 5.1.3.1). Catalysed by ribulose-phosphate 3-epimerase: WALSEDRAFT_60466.
5. From the product of step 3: D-Ribulose 5-phosphate <=> D-Ribose 5-phosphate. D-Ribose 5-phosphate <=> D-Ribulose 5-phosphate (R01056, EC 5.3.1.6). Catalysed by ribose 5-phosphate isomerase A: WALSEDRAFT_40968, WALSEDRAFT_60536.
6. D-Ribose 5-phosphate + D-Xylulose 5-phosphate <=> Sedoheptulose 7-phosphate + D-Glyceraldehyde 3-phosphate. Reaction R01641.
7. Sedoheptulose 7-phosphate + D-Glyceraldehyde 3-phosphate <=> D-Erythrose 4-phosphate + D-Fructose 6-phosphate (R08575, EC 2.2.1.2). Catalysed by transaldolase: WALSEDRAFT_22114, WALSEDRAFT_29902.
8. D-Erythrose 4-phosphate + D-Xylulose 5-phosphate <=> D-Fructose 6-phosphate + D-Glyceraldehyde 3-phosphate. Reaction R01067.
9. D-Fructose 6-phosphate <=> alpha-D-Glucose 6-phosphate. Reaction R13199 (WALSEDRAFT_53555), as in step 2 of reaction sequence 5.
10. alpha-D-Glucose 6-phosphate <=> beta-D-Glucose 6-phosphate (R02739, EC 5.1.3.15, 5.3.1.9). Catalysed by glucose-6-phosphate 1-epimerase: WALSEDRAFT_34335; glucose-6-phosphate isomerase: WALSEDRAFT_53555.

## Reaction sequence 51 (genes listed for only part of it)
1. D-Ribulose 1,5-bisphosphate <=> 2-Phosphoglycolate + 3-Phospho-D-glycerate. Reaction R03140.
2. 2-Phosphoglycolate <=> Glycolate. Reaction R01334.
3. Glycolate + Oxygen <=> Glyoxylate + Hydrogen peroxide (R00475, EC 1.1.3.15). Catalysed by (S)-2-hydroxy-acid oxidase: WALSEDRAFT_59627.
4. Hydrogen peroxide => Oxygen. 2 Hydrogen peroxide <=> Oxygen + 2 H2O (R00009, EC 1.11.1.6). Catalysed by catalase: WALSEDRAFT_65849.
5. From the product of step 3: Glyoxylate + L-Glutamate <=> 2-Oxoglutarate + Glycine. Glycine + 2-Oxoglutarate <=> Glyoxylate + L-Glutamate (R00372, EC 2.6.1.44). Catalysed by alanine-glyoxylate transaminase / serine-glyoxylate transaminase / serine-pyruvate transaminase: WALSEDRAFT_26864.
- Alternative to step 5: Glyoxylate <=> Glycine. L-Alanine + Glyoxylate <=> Pyruvate + Glycine (R00369, EC 2.6.1.44). Catalysed by alanine-glyoxylate transaminase / serine-glyoxylate transaminase / serine-pyruvate transaminase: WALSEDRAFT_26864.
6. Glycine <=> L-Serine. Reaction R00945 (WALSEDRAFT_33391), as in step 1 of reaction sequence 23.
7. L-Serine + Glyoxylate <=> Hydroxypyruvate + Glycine (R00588, EC 2.6.1.45). Catalysed by alanine-glyoxylate transaminase / serine-glyoxylate transaminase / serine-pyruvate transaminase: WALSEDRAFT_26864.
8. Hydroxypyruvate <=> D-Glycerate. D-Glycerate + NAD+ <=> Hydroxypyruvate + NADH + H+ (R01388, EC 1.1.1.26, 1.1.1.81). Catalysed by glyoxylate reductase: WALSEDRAFT_59639; glyoxylate/hydroxypyruvate reductase: WALSEDRAFT_60295. Alternatively: D-Glycerate + NADP+ <=> Hydroxypyruvate + NADPH + H+ (R01392, EC 1.1.1.79, 1.1.1.81). Catalysed by glyoxylate/hydroxypyruvate reductase: WALSEDRAFT_60295.
9. D-Glycerate <=> 3-Phospho-D-glycerate. ATP + D-Glycerate <=> ADP + 3-Phospho-D-glycerate (R01514, EC 2.7.1.31). Catalysed by D-glycerate 3-kinase: WALSEDRAFT_36041.
10. From the product of step 7: Glycine <=> Ammonia. Reaction R01221 (WALSEDRAFT_30944, WALSEDRAFT_52848, WALSEDRAFT_59699, WALSEDRAFT_31655), as in step 4 of reaction sequence 25.

## Reaction sequence 52 (genes listed for only part of it)
1. 2-Oxoglutarate + Acetyl-CoA <=> (R)-2-Hydroxybutane-1,2,4-tricarboxylate. Reaction R00271 (WALSEDRAFT_42693), as in step 1 of reaction sequence 31.
2. (R)-2-Hydroxybutane-1,2,4-tricarboxylate <=> (Z)-But-1-ene-1,2,4-tricarboxylate. Reaction R03444.
3. (Z)-But-1-ene-1,2,4-tricarboxylate <=> Homoisocitrate. Reaction R04371 (WALSEDRAFT_59020), as in step 3 of reaction sequence 31.
4. Homoisocitrate <=> 2-Oxoadipate. Reaction R01934 (WALSEDRAFT_60334), as in step 4 of reaction sequence 31.
5. 2-Oxoadipate <=> L-2-Aminoadipate. Reaction R01939.
6. L-2-Aminoadipate <=> L-2-Aminoadipate adenylate. L-2-Aminoadipate + ATP <=> L-2-Aminoadipate adenylate + Diphosphate (R03098, EC 1.2.1.95). Catalysed by L-2-aminoadipate reductase: WALSEDRAFT_22743.
7. L-2-Aminoadipate adenylate <=> alpha-Aminoadipoyl-S-acyl enzyme. L-2-Aminoadipate adenylate + Holo-Lys2 <=> alpha-Aminoadipoyl-S-acyl enzyme + AMP (R04863, EC 1.2.1.95). Catalysed by L-2-aminoadipate reductase: WALSEDRAFT_22743.
8. alpha-Aminoadipoyl-S-acyl enzyme <=> L-2-Aminoadipate 6-semialdehyde. alpha-Aminoadipoyl-S-acyl enzyme + NADPH + H+ <=> L-2-Aminoadipate 6-semialdehyde + Holo-Lys2 + NADP+ (R04390, EC 1.2.1.95). Catalysed by L-2-aminoadipate reductase: WALSEDRAFT_22743.
9. L-2-Aminoadipate 6-semialdehyde <=> N6-(L-1,3-Dicarboxypropyl)-L-lysine. N6-(L-1,3-Dicarboxypropyl)-L-lysine + NADP+ + H2O <=> L-Glutamate + L-2-Aminoadipate 6-semialdehyde + NADPH + H+ (R02315, EC 1.5.1.10). Catalysed by spermidine synthase / saccharopine dehydrogenase (NADP+, L-glutamate-forming): WALSEDRAFT_31404.
10. N6-(L-1,3-Dicarboxypropyl)-L-lysine <=> L-Lysine. N6-(L-1,3-Dicarboxypropyl)-L-lysine + NAD+ + H2O <=> L-Lysine + 2-Oxoglutarate + NADH + H+ (R00715, EC 1.5.1.7). Catalysed by saccharopine dehydrogenase (NAD+, L-lysine forming): WALSEDRAFT_59278.

## Reaction sequence 53 (genes listed for only part of it)
1. 5-Phospho-alpha-D-ribose 1-diphosphate + L-Glutamine <=> 5-Phosphoribosylamine. 5-Phosphoribosylamine + Diphosphate + L-Glutamate <=> L-Glutamine + 5-Phospho-alpha-D-ribose 1-diphosphate + H2O (R01072, EC 2.4.2.14). Catalysed by amidophosphoribosyltransferase: WALSEDRAFT_59141.
2. 5-Phosphoribosylamine <=> 5'-Phosphoribosylglycinamide. Reaction R04144.
3. 5'-Phosphoribosylglycinamide <=> 5'-Phosphoribosyl-N-formylglycinamide. 10-Formyltetrahydrofolate + 5'-Phosphoribosylglycinamide <=> Tetrahydrofolate + 5'-Phosphoribosyl-N-formylglycinamide (R04325, EC 2.1.2.2). Catalysed by phosphoribosylglycinamide formyltransferase: WALSEDRAFT_51343.
4. 5'-Phosphoribosyl-N-formylglycinamide <=> 2-(Formamido)-N1-(5'-phosphoribosyl)acetamidine. ATP + 5'-Phosphoribosyl-N-formylglycinamide + L-Glutamine + H2O <=> ADP + Orthophosphate + 2-(Formamido)-N1-(5'-phosphoribosyl)acetamidine + L-Glutamate (R04463, EC 6.3.5.3). Catalysed by phosphoribosylformylglycinamidine synthase: WALSEDRAFT_33926.
5. 2-(Formamido)-N1-(5'-phosphoribosyl)acetamidine <=> Aminoimidazole ribotide. Reaction R04208.
6. Aminoimidazole ribotide <=> 5-Carboxyamino-1-(5-phospho-D-ribosyl)imidazole. Reaction R07404.
7. 5-Carboxyamino-1-(5-phospho-D-ribosyl)imidazole <=> 1-(5-Phospho-D-ribosyl)-5-amino-4-imidazolecarboxylate. Reaction R07405.
- Alternative to steps 6-7: Aminoimidazole ribotide <=> 1-(5-Phospho-D-ribosyl)-5-amino-4-imidazolecarboxylate. 1-(5-Phospho-D-ribosyl)-5-amino-4-imidazolecarboxylate <=> Aminoimidazole ribotide + CO2 (R04209, EC 4.1.1.21). Catalysed by phosphoribosylaminoimidazole carboxylase: WALSEDRAFT_33155.
8. 1-(5-Phospho-D-ribosyl)-5-amino-4-imidazolecarboxylate <=> 1-(5'-Phosphoribosyl)-5-amino-4-(N-succinocarboxamide)-imidazole. ATP + 1-(5-Phospho-D-ribosyl)-5-amino-4-imidazolecarboxylate + L-Aspartate <=> ADP + Orthophosphate + 1-(5'-Phosphoribosyl)-5-amino-4-(N-succinocarboxamide)-imidazole (R04591, EC 6.3.2.6). Catalysed by phosphoribosylaminoimidazole-succinocarboxamide synthase: WALSEDRAFT_61482.
9. 1-(5'-Phosphoribosyl)-5-amino-4-(N-succinocarboxamide)-imidazole <=> 1-(5'-Phosphoribosyl)-5-amino-4-imidazolecarboxamide. 1-(5'-Phosphoribosyl)-5-amino-4-(N-succinocarboxamide)-imidazole <=> Fumarate + 1-(5'-Phosphoribosyl)-5-amino-4-imidazolecarboxamide (R04559, EC 4.3.2.2). Catalysed by adenylosuccinate lyase: WALSEDRAFT_33886.
10. 1-(5'-Phosphoribosyl)-5-amino-4-imidazolecarboxamide <=> 1-(5'-Phosphoribosyl)-5-formamido-4-imidazolecarboxamide. 10-Formyltetrahydrofolate + 1-(5'-Phosphoribosyl)-5-amino-4-imidazolecarboxamide <=> Tetrahydrofolate + 1-(5'-Phosphoribosyl)-5-formamido-4-imidazolecarboxamide (R04560, EC 2.1.2.3). Catalysed by phosphoribosylaminoimidazolecarboxamide formyltransferase / IMP cyclohydrolase: WALSEDRAFT_51483.
11. 1-(5'-Phosphoribosyl)-5-formamido-4-imidazolecarboxamide <=> IMP. IMP + H2O <=> 1-(5'-Phosphoribosyl)-5-formamido-4-imidazolecarboxamide (R01127, EC 3.5.4.10). Catalysed by phosphoribosylaminoimidazolecarboxamide formyltransferase / IMP cyclohydrolase: WALSEDRAFT_51483.

## Reaction sequence 54 (genes listed for only part of it)
1. L-Aspartate <=> 4-Phospho-L-aspartate. Reaction R00480 (WALSEDRAFT_59623), as in step 1 of reaction sequence 12.
2. 4-Phospho-L-aspartate <=> L-Aspartate 4-semialdehyde. Reaction R02291 (WALSEDRAFT_32476), as in step 2 of reaction sequence 12.
3. L-Aspartate 4-semialdehyde <=> L-Homoserine. Reaction R01773 (WALSEDRAFT_60502), as in step 3 of reaction sequence 12. Alternatively: Reaction R01775 (WALSEDRAFT_60502), as in step 3 of reaction sequence 12.
4. L-Homoserine <=> O-Succinyl-L-homoserine. Succinyl-CoA + L-Homoserine <=> CoA + O-Succinyl-L-homoserine (R01777, EC 2.3.1.46). Catalysed by homoserine O-acetyltransferase/O-succinyltransferase: WALSEDRAFT_45420.
5. O-Succinyl-L-homoserine <=> L-Cystathionine. O-Succinyl-L-homoserine + L-Cysteine <=> L-Cystathionine + Succinate (R03260, EC 2.5.1.48). Catalysed by cystathionine gamma-synthase: WALSEDRAFT_63408.
6. From the product of step 3: L-Homoserine <=> O-Phospho-L-homoserine. Reaction R01771 (WALSEDRAFT_42080), as in step 4 of reaction sequence 12.
7. O-Phospho-L-homoserine <=> L-Cystathionine. Reaction R13363.
8. L-Cystathionine <=> L-Homocysteine. Reaction R01286.
9. L-Homocysteine <=> L-Methionine. 5-Methyltetrahydropteroyltri-L-glutamate + L-Homocysteine <=> Tetrahydropteroyltri-L-glutamate + L-Methionine (R04405, EC 2.1.1.14). Catalysed by 5-methyltetrahydropteroyltriglutamate--homocysteine methyltransferase: WALSEDRAFT_33494.

## Reaction sequence 55 (genes listed for only part of it)
1. L-Methionine <=> S-Adenosyl-L-methionine. Orthophosphate + Diphosphate + S-Adenosyl-L-methionine <=> ATP + L-Methionine + H2O (R00177, EC 2.5.1.6). Catalysed by S-adenosylmethionine synthetase: WALSEDRAFT_60315, WALSEDRAFT_61298.
2. S-Adenosyl-L-methionine <=> S-Adenosylmethioninamine. S-Adenosyl-L-methionine + H+ <=> S-Adenosylmethioninamine + CO2 (R00178, EC 4.1.1.50). Catalysed by S-adenosylmethionine decarboxylase: WALSEDRAFT_44591.
3. S-Adenosylmethioninamine <=> 5'-Methylthioadenosine. S-Adenosylmethioninamine + Putrescine <=> 5'-Methylthioadenosine + Spermidine (R01920, EC 2.5.1.16). Catalysed by spermidine synthase / saccharopine dehydrogenase (NADP+, L-glutamate-forming): WALSEDRAFT_31404.
4. 5'-Methylthioadenosine <=> 5-Methylthio-D-ribose. Reaction R01401.
5. 5-Methylthio-D-ribose <=> S-Methyl-5-thio-D-ribose 1-phosphate. Reaction R04143.
- Alternative to steps 4-5: 5'-Methylthioadenosine <=> S-Methyl-5-thio-D-ribose 1-phosphate. 5'-Methylthioadenosine + Orthophosphate <=> Adenine + S-Methyl-5-thio-D-ribose 1-phosphate (R01402, EC 2.4.2.28). Catalysed by 5'-methylthioadenosine phosphorylase: WALSEDRAFT_68579.
6. S-Methyl-5-thio-D-ribose 1-phosphate <=> S-Methyl-5-thio-D-ribulose 1-phosphate (R04420, EC 5.3.1.23). Catalysed by methylthioribose-1-phosphate isomerase: WALSEDRAFT_60994.
7. S-Methyl-5-thio-D-ribulose 1-phosphate <=> 2,3-Diketo-5-methylthiopentyl-1-phosphate. S-Methyl-5-thio-D-ribulose 1-phosphate <=> 2,3-Diketo-5-methylthiopentyl-1-phosphate + H2O (R07392, EC 4.2.1.109). Catalysed by methylthioribulose-1-phosphate dehydratase: WALSEDRAFT_60350.
8. 2,3-Diketo-5-methylthiopentyl-1-phosphate <=> 2-Hydroxy-3-keto-5-methylthiopentenyl-1-phosphate. Reaction R07393.
9. 2-Hydroxy-3-keto-5-methylthiopentenyl-1-phosphate <=> 1,2-Dihydroxy-5-(methylthio)pent-1-en-3-one. Reaction R07394.
10. 1,2-Dihydroxy-5-(methylthio)pent-1-en-3-one <=> 4-Methylthio-2-oxobutanoic acid. 1,2-Dihydroxy-5-(methylthio)pent-1-en-3-one + Oxygen <=> 4-Methylthio-2-oxobutanoic acid + Formate (R07364, EC 1.13.11.54). Catalysed by 1,2-dihydroxy-3-keto-5-methylthiopentene dioxygenase: WALSEDRAFT_47856.
11. 4-Methylthio-2-oxobutanoic acid => L-Methionine. Reaction R07396 or R12507.

## Reaction sequence 56 (genes listed for only part of it)
1. L-Tryptophan <=> L-Formylkynurenine. L-Tryptophan + Oxygen <=> L-Formylkynurenine (R00678, EC 1.13.11.52). Catalysed by indoleamine 2,3-dioxygenase: WALSEDRAFT_7644.
2. L-Formylkynurenine <=> L-Kynurenine. Reaction R01959.
3. L-Kynurenine <=> 3-Hydroxy-L-kynurenine. L-Kynurenine + Oxygen + NADPH + H+ <=> 3-Hydroxy-L-kynurenine + NADP+ + H2O (R01960, EC 1.14.13.9). Catalysed by kynurenine 3-monooxygenase: WALSEDRAFT_61373.
4. 3-Hydroxy-L-kynurenine <=> 3-Hydroxyanthranilate. 3-Hydroxy-L-kynurenine + H2O <=> 3-Hydroxyanthranilate + L-Alanine (R02668, EC 3.7.1.3). Catalysed by kynureninase: WALSEDRAFT_60416.
5. 3-Hydroxyanthranilate <=> 2-Amino-3-carboxymuconate semialdehyde. 3-Hydroxyanthranilate + Oxygen <=> 2-Amino-3-carboxymuconate semialdehyde (R02665, EC 1.13.11.6). Catalysed by 3-hydroxyanthranilate 3,4-dioxygenase: WALSEDRAFT_51505.
6. 2-Amino-3-carboxymuconate semialdehyde <=> Quinolinate. Quinolinate + H2O <=> 2-Amino-3-carboxymuconate semialdehyde (R04293). Non-enzymatic.
7. Quinolinate <=> Nicotinate D-ribonucleotide. Nicotinate D-ribonucleotide + Diphosphate + CO2 <=> Quinolinate + 5-Phospho-alpha-D-ribose 1-diphosphate (R03348, EC 2.4.2.19). Catalysed by nicotinate-nucleotide pyrophosphorylase (carboxylating): WALSEDRAFT_59855.
8. Nicotinate D-ribonucleotide <=> Deamino-NAD+. ATP + Nicotinate D-ribonucleotide <=> Diphosphate + Deamino-NAD+ (R03005, EC 2.7.7.1, 2.7.7.18). Catalysed by nicotinamide mononucleotide adenylyltransferase: WALSEDRAFT_32436.
9. Deamino-NAD+ <=> NAD+. ATP + Deamino-NAD+ + L-Glutamine + H2O <=> AMP + Diphosphate + NAD+ + L-Glutamate (R00257, EC 6.3.5.1). Catalysed by NAD+ synthase (glutamine-hydrolysing): WALSEDRAFT_66014.

## Reaction sequence 57 (genes listed for only part of it)
1. Acetyl-CoA <=> Acetoacetyl-CoA. 2 Acetyl-CoA <=> CoA + Acetoacetyl-CoA (R00238, EC 2.3.1.16, 2.3.1.9). Catalysed by acetyl-CoA C-acetyltransferase: WALSEDRAFT_32865; acetyl-CoA acyltransferase 1: WALSEDRAFT_30751.
2. Acetoacetyl-CoA + Acetyl-CoA <=> (S)-3-Hydroxy-3-methylglutaryl-CoA. (S)-3-Hydroxy-3-methylglutaryl-CoA + CoA <=> Acetyl-CoA + H2O + Acetoacetyl-CoA (R01978, EC 2.3.3.10). Catalysed by hydroxymethylglutaryl-CoA synthase: WALSEDRAFT_33362.
3. (S)-3-Hydroxy-3-methylglutaryl-CoA <=> (R)-Mevalonate. (R)-Mevalonate + CoA + 2 NADP+ <=> (S)-3-Hydroxy-3-methylglutaryl-CoA + 2 NADPH + 2 H+ (R02082, EC 1.1.1.34). Catalysed by hydroxymethylglutaryl-CoA reductase (NADPH): WALSEDRAFT_27329.
4. (R)-Mevalonate <=> (R)-5-Phosphomevalonate. Reaction R02245.
5. (R)-5-Phosphomevalonate <=> (R)-5-Diphosphomevalonate. ATP + (R)-5-Phosphomevalonate <=> ADP + (R)-5-Diphosphomevalonate (R03245, EC 2.7.4.2). Catalysed by phosphomevalonate kinase: WALSEDRAFT_20133.
6. (R)-5-Diphosphomevalonate <=> Isopentenyl diphosphate. ATP + (R)-5-Diphosphomevalonate <=> ADP + Orthophosphate + Isopentenyl diphosphate + CO2 (R01121, EC 4.1.1.33). Catalysed by diphosphomevalonate decarboxylase: WALSEDRAFT_40592.
7. Isopentenyl diphosphate <=> Dimethylallyl diphosphate (R01123, EC 5.3.3.2). Catalysed by isopentenyl-diphosphate Delta-isomerase: WALSEDRAFT_60718.

## Reaction sequence 58 (genes listed for only part of it)
1. L-Glutamyl-tRNA(Glu) <=> (S)-4-Amino-5-oxopentanoate. Reaction R04109.
2. (S)-4-Amino-5-oxopentanoate <=> 5-Aminolevulinate. Reaction R02272.
3. 5-Aminolevulinate <=> Porphobilinogen. Reaction R00036 (WALSEDRAFT_64028), as in step 2 of reaction sequence 8.
4. Porphobilinogen <=> Hydroxymethylbilane. Reaction R00084 (WALSEDRAFT_70893), as in step 3 of reaction sequence 8.
5. Hydroxymethylbilane <=> Uroporphyrinogen III. Reaction R03165 (WALSEDRAFT_60921), as in step 4 of reaction sequence 8.
6. Uroporphyrinogen III <=> Precorrin 2. 2 S-Adenosyl-L-methionine + Uroporphyrinogen III <=> 2 S-Adenosyl-L-homocysteine + Precorrin 2 (R03194, EC 2.1.1.107). Catalysed by uroporphyrin-III C-methyltransferase: WALSEDRAFT_42791.
7. Precorrin 2 <=> Sirohydrochlorin. Precorrin 2 + NAD+ <=> Sirohydrochlorin + NADH + H+ (R03947, EC 1.3.1.76). Catalysed by precorrin-2 dehydrogenase / sirohydrochlorin ferrochelatase: WALSEDRAFT_50897.
8. Sirohydrochlorin <=> Siroheme. Siroheme + 2 H+ <=> Fe2+ + Sirohydrochlorin (R02864, EC 4.99.1.4). Catalysed by precorrin-2 dehydrogenase / sirohydrochlorin ferrochelatase: WALSEDRAFT_50897.

## Reaction sequence 59 (genes listed for only part of it)
1. L-Glutamyl-tRNA(Glu) <=> (S)-4-Amino-5-oxopentanoate. Reaction R04109.
2. (S)-4-Amino-5-oxopentanoate <=> 5-Aminolevulinate. Reaction R02272.
3. 5-Aminolevulinate <=> Porphobilinogen. Reaction R00036 (WALSEDRAFT_64028), as in step 2 of reaction sequence 8.
4. Porphobilinogen <=> Hydroxymethylbilane. Reaction R00084 (WALSEDRAFT_70893), as in step 3 of reaction sequence 8.
5. Hydroxymethylbilane <=> Uroporphyrinogen III. Reaction R03165 (WALSEDRAFT_60921), as in step 4 of reaction sequence 8.
6. Uroporphyrinogen III <=> Coproporphyrinogen III. Reaction R03197 (WALSEDRAFT_38960), as in step 5 of reaction sequence 8.
7. Coproporphyrinogen III <=> Coproporphyrin III. Coproporphyrinogen III + 3 Oxygen <=> Coproporphyrin III + 3 Hydrogen peroxide (R04178, EC 1.3.3.15). Catalysed by protoporphyrinogen/coproporphyrinogen III oxidase: WALSEDRAFT_68905.
8. Coproporphyrin III <=> Fe-coproporphyrin III. Fe-coproporphyrin III + 2 H+ <=> Coproporphyrin III + Fe2+ (R11329, EC 4.99.1.9). Catalysed by protoporphyrin/coproporphyrin ferrochelatase: WALSEDRAFT_46749.
9. Fe-coproporphyrin III <=> Heme. Reaction R11522.

## Reaction sequence 60 (genes listed for only part of it)
1. GTP <=> 2,5-Diamino-6-(5-phospho-D-ribosylamino)pyrimidin-4(3H)-one. GTP + 4 H2O <=> Formate + 2,5-Diamino-6-(5-phospho-D-ribosylamino)pyrimidin-4(3H)-one + 2 Orthophosphate (R00425, EC 3.5.4.25). Catalysed by GTP cyclohydrolase II: WALSEDRAFT_61164.
2. 2,5-Diamino-6-(5-phospho-D-ribosylamino)pyrimidin-4(3H)-one => 2,5-Diamino-6-(5-phospho-D-ribitylamino)pyrimidin-4(3H)-one. 2,5-Diamino-6-(5-phospho-D-ribosylamino)pyrimidin-4(3H)-one + NADH + H+ <=> 2,5-Diamino-6-(5-phospho-D-ribitylamino)pyrimidin-4(3H)-one + NAD+ (R09375, EC 1.1.1.302). Catalysed by 2,5-diamino-6-(ribosylamino)-4(3H)-pyrimidinone 5'-phosphate reductase: WALSEDRAFT_59377. Alternatively: 2,5-Diamino-6-(5-phospho-D-ribosylamino)pyrimidin-4(3H)-one + NADPH + H+ <=> 2,5-Diamino-6-(5-phospho-D-ribitylamino)pyrimidin-4(3H)-one + NADP+ (R09376, EC 1.1.1.302). Catalysed by 2,5-diamino-6-(ribosylamino)-4(3H)-pyrimidinone 5'-phosphate reductase: WALSEDRAFT_59377.
3. 2,5-Diamino-6-(5-phospho-D-ribitylamino)pyrimidin-4(3H)-one <=> 5-Amino-6-(5'-phospho-D-ribitylamino)uracil. Reaction R09377.
4. 5-Amino-6-(5'-phospho-D-ribitylamino)uracil <=> 5-Amino-6-(1-D-ribitylamino)uracil. Reaction R07280.
5. New starting compound: D-Ribulose 5-phosphate <=> L-3,4-Dihydroxybutan-2-one 4-phosphate. Reaction R07281.
6. 5-Amino-6-(1-D-ribitylamino)uracil + L-3,4-Dihydroxybutan-2-one 4-phosphate <=> 6,7-Dimethyl-8-(D-ribityl)lumazine. 5-Amino-6-(1-D-ribitylamino)uracil + L-3,4-Dihydroxybutan-2-one 4-phosphate <=> 6,7-Dimethyl-8-(D-ribityl)lumazine + 2 H2O + Orthophosphate (R04457, EC 2.5.1.78). Catalysed by 6,7-dimethyl-8-ribityllumazine synthase: WALSEDRAFT_59177.
7. 6,7-Dimethyl-8-(D-ribityl)lumazine <=> Riboflavin. 2 6,7-Dimethyl-8-(D-ribityl)lumazine <=> Riboflavin + 5-Amino-6-(1-D-ribitylamino)uracil (R00066, EC 2.5.1.9). Catalysed by riboflavin synthase: WALSEDRAFT_39165.
8. Riboflavin <=> FMN. ATP + Riboflavin <=> ADP + FMN (R00549, EC 2.7.1.26). Catalysed by riboflavin kinase: WALSEDRAFT_51687.
9. FMN <=> FAD. ATP + FMN <=> Diphosphate + FAD (R00161, EC 2.7.7.2). Catalysed by FAD synthetase: WALSEDRAFT_61354.

## Reaction sequence 61 (genes listed for only part of it)
1. D-Glucose 1-phosphate <=> UDP-glucose. Reaction R00289 (WALSEDRAFT_60721), as in step 3 of reaction sequence 34.
2. UDP-glucose <=> UDP-glucuronate. UDP-glucose + H2O + 2 NAD+ <=> UDP-glucuronate + 2 NADH + 2 H+ (R00286, EC 1.1.1.22). Catalysed by UDPglucose 6-dehydrogenase: WALSEDRAFT_34969.
3. UDP-glucuronate <=> beta-D-Glucuronoside. Reaction R01383.
4. beta-D-Glucuronoside <=> D-Glucuronate. Reaction R01478.
5. D-Glucuronate <=> L-Gulonate. L-Gulonate + NADP+ <=> D-Glucuronate + NADPH + H+ (R01481, EC 1.1.1.2). Catalysed by alcohol dehydrogenase (NADP+): GCY-3 (WALSEDRAFT_31942), Gcy1p (WALSEDRAFT_68213).
6. L-Gulonate <=> L-Gulono-1,4-lactone. L-Gulono-1,4-lactone + H2O <=> L-Gulonate (R02933, EC 3.1.1.17). Catalysed by gluconolactonase: WALSEDRAFT_31518.
7. L-Gulono-1,4-lactone => Ascorbate. L-Gulono-1,4-lactone + Oxygen <=> L-xylo-Hexulonolactone + Hydrogen peroxide (R03184, EC 1.1.3.8). Catalysed by L-gulonolactone oxidase: WALSEDRAFT_16718. Then: Ascorbate <=> L-xylo-Hexulonolactone (R00647). Non-enzymatic. Alternatively: L-Gulono-1,4-lactone + Oxygen <=> Ascorbate + Hydrogen peroxide (R10053, EC 1.1.3.8). Catalysed by L-gulonolactone oxidase: WALSEDRAFT_16718.

## Reaction sequence 62 (genes listed for only part of it)
1. L-Glutamine <=> Carbamoyl phosphate. 2 ATP + L-Glutamine + HCO3- + H2O <=> 2 ADP + Orthophosphate + L-Glutamate + Carbamoyl phosphate (R00575, EC 6.3.5.5). Catalysed by carbamoyl-phosphate synthase large subunit: WALSEDRAFT_60440; carbamoyl-phosphate synthase small subunit: WALSEDRAFT_39995; carbamoyl-phosphate synthase / aspartate carbamoyltransferase: WALSEDRAFT_31765.
2. Carbamoyl phosphate <=> N-Carbamoyl-L-aspartate. Carbamoyl phosphate + L-Aspartate <=> Orthophosphate + N-Carbamoyl-L-aspartate (R01397, EC 2.1.3.2). Catalysed by carbamoyl-phosphate synthase / aspartate carbamoyltransferase: WALSEDRAFT_31765.
3. N-Carbamoyl-L-aspartate <=> (S)-Dihydroorotate. (S)-Dihydroorotate + H2O <=> N-Carbamoyl-L-aspartate (R01993, EC 3.5.2.3). Catalysed by dihydroorotase: WALSEDRAFT_61517.
4. (S)-Dihydroorotate <=> Orotate. (S)-Dihydroorotate + Quinone <=> Orotate + Hydroquinone (R01868, EC 1.3.5.2). Catalysed by dihydroorotate dehydrogenase: WALSEDRAFT_66874.
5. Orotate + 5-Phospho-alpha-D-ribose 1-diphosphate <=> Orotidine 5'-phosphate. Reaction R01870.
6. Orotidine 5'-phosphate <=> UMP. Orotidine 5'-phosphate <=> UMP + CO2 (R00965, EC 4.1.1.23). Catalysed by orotidine-5'-phosphate decarboxylase: WALSEDRAFT_48813.

## Reaction sequence 63
1. L-Valine <=> 3-Methyl-2-oxobutanoic acid. Reaction R01214 (WALSEDRAFT_19220), as in step 5 of reaction sequence 3.
2. 3-Methyl-2-oxobutanoic acid <=> 2-Dehydropantoate. 5,10-Methylenetetrahydrofolate + 3-Methyl-2-oxobutanoic acid + H2O <=> Tetrahydrofolate + 2-Dehydropantoate (R01226, EC 2.1.2.11). Catalysed by 3-methyl-2-oxobutanoate hydroxymethyltransferase: WALSEDRAFT_64600.
3. 2-Dehydropantoate <=> (R)-Pantoate. (R)-Pantoate + NADP+ <=> 2-Dehydropantoate + NADPH + H+ (R02472, EC 1.1.1.169). Catalysed by 2-dehydropantoate 2-reductase: WALSEDRAFT_12931, WALSEDRAFT_38557, WALSEDRAFT_48307, WALSEDRAFT_56729.

This pathway is Metabolic pathways - Wallemia mellicola.
KEGG pathway wse01100
